Transport, extracellular in Enterococcus faecalis TX0635 WH245 (part 2 of 2)
Subsystem of AGORA2 Enterococcus faecalis TX0635 WH245, a genome-scale metabolic model of Enterococcus faecalis TX0635 WH245, version 2.01. It holds 175 reactions and 185 genes.

- ATP [cytosol] + Glycylphenylalanine [extracellular space] + H2O [cytosol] => ADP [cytosol] + Glycylphenylalanine [cytosol] + H+ [cytosol] + phosphate [cytosol]. Glycyl-L-phenylalanine transport via ABC system, encoded by (UMA_RS10645 or UMA_RS05190) or (UMA_RS10635 or UMA_RS05180) or (UMA_RS05195 or UMA_RS10640) or (UMA_RS04905 or UMA_RS15215 or UMA_RS05095 or UMA_RS13835 or UMA_RS06230 or UMA_RS19000 or UMA_RS11470 or UMA_RS05175 or UMA_RS07940 or UMA_RS10620 or UMA_RS06840 or UMA_RS10215). MetaNetX MNXR29610.
- ATP [cytosol] + Glycylproline [extracellular space] + H2O [cytosol] => ADP [cytosol] + Glycylproline [cytosol] + H+ [cytosol] + phosphate [cytosol]. Glycyl-L-proline transport via ABC system, encoded by (UMA_RS10645 or UMA_RS05190) or (UMA_RS10635 or UMA_RS05180) or (UMA_RS05195 or UMA_RS10640) or (UMA_RS07940 or UMA_RS06840 or UMA_RS10620 or UMA_RS10215 or UMA_RS11470 or UMA_RS05175 or UMA_RS19000 or UMA_RS06230 or UMA_RS04905 or UMA_RS05095 or UMA_RS15215 or UMA_RS13835). MetaNetX MNXR27780.
- ATP [cytosol] + Glycyl-L-tyrosine [extracellular space] + H2O [cytosol] => ADP [cytosol] + Glycyl-L-tyrosine [cytosol] + H+ [cytosol] + phosphate [cytosol]. Glycyl-L-tyrosine transport via ABC system, encoded by (UMA_RS05190 or UMA_RS10645) or (UMA_RS10635 or UMA_RS05180) or (UMA_RS05195 or UMA_RS10640) or (UMA_RS05175 or UMA_RS11470 or UMA_RS07940 or UMA_RS10620 or UMA_RS10215 or UMA_RS06840 or UMA_RS04905 or UMA_RS15215 or UMA_RS13835 or UMA_RS05095 or UMA_RS06230 or UMA_RS19000). MetaNetX MNXR29611.
- Glycine [extracellular space] + H+ [extracellular space] <=> Glycine [cytosol] + H+ [cytosol]. Glycine Reversible Transport via Proton Symport, encoded by 749509.5.991_7.peg. MetaNetX MNXR100368.
- Guanine [extracellular space] + H+ [extracellular space] => Guanine [cytosol] + H+ [cytosol]. guanine transport in via proton symport, no gene assigned.
- H2O [extracellular space] <=> H2O [cytosol]. H2O Transport via Diffusion, no gene assigned. MetaNetX MNXR98641.
- ATP [cytosol] + H2O [cytosol] + Protoheme [extracellular space] => ADP [cytosol] + H+ [cytosol] + Protoheme [cytosol] + phosphate [cytosol]. Heme transport via ABC system (EC 3.6.3.41), no gene assigned. MetaNetX MNXR76153.
- ATP [cytosol] + H2O [cytosol] + Hg2+ [cytosol] => ADP [cytosol] + H+ [cytosol] + Hg2+ [extracellular space] + phosphate [cytosol]. Mercury (Hg+2) ABC transporter, encoded by UMA_RS18240 or UMA_RS09975 or UMA_RS10470 or UMA_RS13245. MetaNetX MNXR2956.
- H+ [extracellular space] + L-histidine [extracellular space] <=> H+ [cytosol] + L-histidine [cytosol]. L-histidine reversible transport via proton symport, no gene assigned. MetaNetX MNXR2972.
- 4-Amino-5-hydroxymethyl-2-methylpyrimidine [extracellular space] + ATP [cytosol] + H2O [cytosol] => 4-Amino-5-hydroxymethyl-2-methylpyrimidine [cytosol] + ADP [cytosol] + H+ [cytosol] + phosphate [cytosol]. Hydroxymethylpyrimidine transport via ABC, encoded by 749509.5.2492_28.peg or 749509.5.2493_29.peg or 749509.5.2494_26.peg.
- Hypoxanthine [extracellular space] <=> Hypoxanthine [cytosol]. Hypoxanthine Transport, encoded by UMA_RS04505 or UMA_RS11275. MetaNetX MNXR100749.
- H+ [extracellular space] + L-isoleucine [extracellular space] <=> H+ [cytosol] + L-isoleucine [cytosol]. L-isoleucine reversible transport via proton symport, encoded by UMA_RS07570. MetaNetX MNXR3095.
- H+ [extracellular space] + Lactulose [extracellular space] <=> H+ [cytosol] + Lactulose [cytosol]. Lactulose transport via proton symport, no gene assigned.
- Lactose [extracellular space] + Phosphoenolpyruvate [cytosol] => Lactose 6-phosphate [cytosol] + Pyruvate [cytosol]. Lactose transport via PEP:Pyr PTS (EC 2.8.3.1), encoded by UMA_RS09120 or UMA_RS09115 or UMA_RS09120. MetaNetX MNXR3198.
- H+ [extracellular space] + L-leucine [extracellular space] <=> H+ [cytosol] + L-leucine [cytosol]. L-leucine reversible transport via proton symport, encoded by UMA_RS07570. MetaNetX MNXR3223.
- H+ [extracellular space] + L-lysine [extracellular space] <=> H+ [cytosol] + L-lysine [cytosol]. L-lysine reversible transport via proton symport, encoded by 749509.5.265_28.peg or 749509.5.266_27.peg. MetaNetX MNXR3355.
- H+ [extracellular space] + L-lactate [extracellular space] <=> H+ [cytosol] + L-lactate [cytosol]. L-Lactate Reversible Transport via Proton Symport, no gene assigned. MetaNetX MNXR101277.
- ATP [cytosol] + H2O [cytosol] + Maltohexaose [extracellular space] => ADP [cytosol] + H+ [cytosol] + Maltohexaose [cytosol] + phosphate [cytosol]. maltohexaose transport via ABC system, encoded by UMA_RS12975 or UMA_RS12970 or UMA_RS12980. MetaNetX MNXR55687.
- ATP [cytosol] + H2O [cytosol] + maltotriose [extracellular space] => ADP [cytosol] + H+ [cytosol] + maltotriose [cytosol] + phosphate [cytosol]. Maltotriose transport via ABC system (EC 3.6.3), encoded by UMA_RS12980 and unknown gene and UMA_RS12970 and UMA_RS12975. MetaNetX MNXR55689.
- ATP [cytosol] + H2O [cytosol] + Maltose [extracellular space] => ADP [cytosol] + H+ [cytosol] + Maltose [cytosol] + phosphate [cytosol]. maltose transport via ABC system (EC 3.6.3.19), encoded by (UMA_RS16890 and UMA_RS16880 and UMA_RS16885) or UMA_RS10775 or (UMA_RS12970 and UMA_RS12975 and UMA_RS12980). MetaNetX MNXR3403.
- Maltose [extracellular space] + Phosphoenolpyruvate [cytosol] => Maltose 6-phosphate [cytosol] + Pyruvate [cytosol]. maltose transport via PEP:Pyr PTS, encoded by (UMA_RS10870 or UMA_RS06680) and UMA_RS09730 and (UMA_RS06680 or UMA_RS10870) and unknown gene. MetaNetX MNXR3404.
- H+ [extracellular space] + L-malate [extracellular space] <=> H+ [cytosol] + L-malate [cytosol]. L-malate reversible transport via proton symport, no gene assigned. MetaNetX MNXR3409.
- ATP [cytosol] + H2O [cytosol] + D-Mannose [extracellular space] => ADP [cytosol] + H+ [cytosol] + D-Mannose [cytosol] + phosphate [cytosol]. mannose transport via ABC transporter, no gene assigned.
- D-Mannose [extracellular space] + Phosphoenolpyruvate [cytosol] => D-Mannose 6-phosphate [cytosol] + Pyruvate [cytosol]. D-mannose transport via PEP:Pyr PTS, encoded by (UMA_RS15860 or UMA_RS06655 or UMA_RS05705) or (unknown gene and (UMA_RS06645 or UMA_RS15875) and (UMA_RS05700 or UMA_RS06650 or UMA_RS15865) and UMA_RS09730 and (UMA_RS06640 or UMA_RS15870 or UMA_RS08930 or UMA_RS06645)). MetaNetX MNXR3429.
- ATP [cytosol] + H2O [cytosol] + L-methionyl-L-alanine [extracellular space] => ADP [cytosol] + H+ [cytosol] + L-methionyl-L-alanine [cytosol] + phosphate [cytosol]. L-methionyl-L-alanine transport via ABC system, encoded by (UMA_RS05190 or UMA_RS10645) or (UMA_RS05180 or UMA_RS10635) or (UMA_RS10640 or UMA_RS05195) or (UMA_RS10215 or UMA_RS10620 or UMA_RS06840 or UMA_RS07940 or UMA_RS11470 or UMA_RS05175 or UMA_RS19000 or UMA_RS06230 or UMA_RS13835 or UMA_RS15215 or UMA_RS05095 or UMA_RS04905). MetaNetX MNXR79907.
- ATP [cytosol] + H2O [cytosol] + D-Methionine [extracellular space] => ADP [cytosol] + H+ [cytosol] + D-Methionine [cytosol] + phosphate [cytosol]. D-methionine transport via ABC system, encoded by (UMA_RS05630 or UMA_RS16495 or UMA_RS17805) and (UMA_RS16500 or UMA_RS17810) and unknown gene. MetaNetX MNXR3489.
- ATP [cytosol] + H2O [cytosol] + L-Methionine Sulfoxide [extracellular space] => ADP [cytosol] + H+ [cytosol] + L-Methionine Sulfoxide [cytosol] + phosphate [cytosol]. L-methionine S-oxide transport via ABC system, encoded by unknown gene and (UMA_RS17810 or UMA_RS16500) and (UMA_RS16495 or UMA_RS17805 or UMA_RS05630). MetaNetX MNXR3496.
- ATP [cytosol] + H2O [cytosol] + L-methionine-R-sulfoxide [extracellular space] => ADP [cytosol] + H+ [cytosol] + L-methionine-R-sulfoxide [cytosol] + phosphate [cytosol]. L-methionine R-oxide transport via ABC system, encoded by unknown gene and (UMA_RS17810 or UMA_RS16500) and (UMA_RS05630 or UMA_RS17805 or UMA_RS16495). MetaNetX MNXR27805.
- ATP [cytosol] + H2O [cytosol] + L-methionine [extracellular space] => ADP [cytosol] + H+ [cytosol] + L-methionine [cytosol] + phosphate [cytosol]. L-methionine transport via ABC system, encoded by 749509.5.1944_25.peg or 749509.5.1946_23.peg or 749509.5.1953_28.peg or 749509.5.1954_27.peg or 749509.5.1955_26.peg or 749509.5.2210_24.peg or 749509.5.3018_25.peg or 749509.5.3020_23.peg or 749509.5.988_23.peg. MetaNetX MNXR3503.
- Menaquinone 8 [cytosol] <=> Menaquinone 8 [extracellular space]. Menaquinone Secretion/ Uptake (Menaquinone 8), no gene assigned.
- D-Mannitol [extracellular space] + Phosphoenolpyruvate [cytosol] => D-Mannitol 1-phosphate [cytosol] + Pyruvate [cytosol]. mannitol transport via PEP:Pyr PTS, encoded by unknown gene and (UMA_RS08680 or UMA_RS08700) and (UMA_RS08700 or UMA_RS08680) and (UMA_RS08705 or UMA_RS08690) and UMA_RS09730. MetaNetX MNXR38088.
- ATP [cytosol] + H2O [cytosol] + Mn2+ [extracellular space] => ADP [cytosol] + H+ [cytosol] + Mn2+ [cytosol] + phosphate [cytosol]. manganese transport via ABC system (EC 3.6.3.35), encoded by UMA_RS16465 and unknown gene and UMA_RS16475 and UMA_RS16470. MetaNetX MNXR19986.
- H+ [extracellular space] + Mn2+ [extracellular space] => H+ [cytosol] + Mn2+ [cytosol]. manganese transport in via proton symport, encoded by UMA_RS11455 or UMA_RS15640. MetaNetX MNXR69476.
- Menaquinone 7 [cytosol] => Menaquinone 7 [extracellular space]. Menaquinone 7 secretion, no gene assigned.
- 5-Methyltetrahydrofolate [cytosol] => 5-Methyltetrahydrofolate [extracellular space]. Transport of Thf, Extracellular, no gene assigned.
- ATP [cytosol] + H2O [cytosol] + Nicotinate [extracellular space] => ADP [cytosol] + H+ [cytosol] + Nicotinate [cytosol] + phosphate [cytosol]. Nicotinic acid transport in via ABC transporter, encoded by 749509.5.824.peg.
- H+ [extracellular space] + Sodium [cytosol] <=> H+ [cytosol] + Sodium [extracellular space]. Sodium Proton Antiporter (H:Na Is 1:1), encoded by (UMA_RS08420 or UMA_RS14150) or ((UMA_RS08420 or UMA_RS14150) and unknown gene). MetaNetX MNXR101803.
- Ammonium [extracellular space] <=> Ammonium [cytosol]. Transport of Ammonium ion (EC 3.2.1.18), no gene assigned. MetaNetX MNXR82602.
- NMN [extracellular space] => NMN [cytosol]. NMN permease, encoded by 749509.5.637_8.peg. MetaNetX MNXR3830.
- O2 [extracellular space] => O2 [cytosol]. O2 transport in via diffusion, no gene assigned.
- ATP [cytosol] + H2O [cytosol] + Lead [cytosol] => ADP [cytosol] + H+ [cytosol] + Lead [extracellular space] + phosphate [cytosol]. Lead (Pb+2) ABC transporter, encoded by UMA_RS09975 or UMA_RS18240 or UMA_RS13245 or UMA_RS10470. MetaNetX MNXR94339.
- Pimelate [extracellular space] <=> Pimelate [cytosol]. pimelate transport via diffusion, reversible, no gene assigned.
- ATP [cytosol] + H2O [cytosol] + phosphate [extracellular space] => ADP [cytosol] + H+ [cytosol] + 2 phosphate [cytosol]. phosphate transport via ABC system (EC 3.6.3.27), encoded by (UMA_RS15065 or UMA_RS14785) and UMA_RS15055 and UMA_RS15060 and (UMA_RS15050 or UMA_RS15045). MetaNetX MNXR4293.
- H+ [extracellular space] + phosphate [extracellular space] <=> H+ [cytosol] + phosphate [cytosol]. Transport of Orthophosphate (EC 3.2.1.18), encoded by UMA_RS17545. MetaNetX MNXR4295.
- ATP [cytosol] + H2O [cytosol] + (R)-Pantothenate [extracellular space] => ADP [cytosol] + H+ [cytosol] + phosphate [cytosol] + (R)-Pantothenate [cytosol]. Pantothenate transport via ECF transporter, no gene assigned.
- H+ [cytosol] + Diphosphate [cytosol] => H+ [extracellular space] + Diphosphate [extracellular space]. Diphosphate export via proton symport, encoded by UMA_RS17545. MetaNetX MNXR29077.
- ATP [cytosol] + H2O [cytosol] + L-proline [extracellular space] => ADP [cytosol] + H+ [cytosol] + phosphate [cytosol] + L-proline [cytosol]. L-proline transport via ABC system, encoded by UMA_RS09550 or UMA_RS09555. MetaNetX MNXR4453.
- ATP [cytosol] + H2O [cytosol] + Putrescine [extracellular space] => ADP [cytosol] + H+ [cytosol] + phosphate [cytosol] + Putrescine [cytosol]. Putrescine-ABC transport (EC 3.6.3.31), encoded by unknown genes and (UMA_RS12400 or UMA_RS18380) and (UMA_RS12405 or UMA_RS18365) and unknown gene and (UMA_RS12395 or UMA_RS18370) and (UMA_RS18375 or UMA_RS12390). MetaNetX MNXR29076.
- ATP [cytosol] + H2O [cytosol] + Pyridoxamine [extracellular space] => ADP [cytosol] + H+ [cytosol] + phosphate [cytosol] + Pyridoxamine [cytosol]. Pyridoxamine transport via ECF transporter, no gene assigned.
- ATP [cytosol] + H2O [cytosol] + Pyridoxine [extracellular space] => ADP [cytosol] + H+ [cytosol] + phosphate [cytosol] + Pyridoxine [cytosol]. Pyridoxine transport via ECF transporter, no gene assigned.
- ATP [cytosol] + H2O [cytosol] + Pyridoxal [extracellular space] => ADP [cytosol] + H+ [cytosol] + phosphate [cytosol] + Pyridoxal [cytosol]. Pyridoxal transport via ECF transporter, no gene assigned.
- ATP [cytosol] + H2O [cytosol] + Ubiquinone-8 [extracellular space] => ADP [cytosol] + H+ [cytosol] + phosphate [cytosol] + Ubiquinone-8 [cytosol]. Ubiquinone-8 uptake via ABC transporter, no gene assigned.
- R406 [cytosol] => R406 [extracellular space]. beta-glucuronidase reaction product export R406, no gene assigned.
- H+ [extracellular space] + R788 (Fostamatinib) [extracellular space] => H+ [cytosol] + R788 (Fostamatinib) [cytosol]. R788 (Fostamatinib) transport in via proton symport, no gene assigned.
- H+ [extracellular space] + Riboflavin [extracellular space] => H+ [cytosol] + Riboflavin [cytosol]. riboflavin transport in via proton symport, encoded by UMA_RS13990.
- Riboflavin [extracellular space] <=> Riboflavin [cytosol]. Postulated Transport Reaction, encoded by 749509.5.1272.peg. MetaNetX MNXR104033.
- ATP [cytosol] + H2O [cytosol] + Riboflavin [extracellular space] => ADP [cytosol] + H+ [cytosol] + phosphate [cytosol] + Riboflavin [cytosol]. Riboflavin Transport (ATP Dependent), encoded by 749509.5.1446.peg. MetaNetX MNXR104031.
- Phosphoenolpyruvate [cytosol] + Salicin [extracellular space] => Pyruvate [cytosol] + Salicin 6-phosphate [cytosol]. salicin transport via PEP:Pyr PTS, encoded by (UMA_RS06600 or UMA_RS14300 or UMA_RS18120 or UMA_RS08300 or UMA_RS17260) and (UMA_RS14300 or UMA_RS17260 or UMA_RS18120 or UMA_RS08300 or UMA_RS06600) and UMA_RS09730 and unknown gene and (UMA_RS06600 or UMA_RS14300 or UMA_RS18120 or UMA_RS17260 or UMA_RS08300). MetaNetX MNXR55898.
- Phosphoenolpyruvate [cytosol] + D-glucitol [extracellular space] => Pyruvate [cytosol] + D-Sorbitol 6-phosphate [cytosol]. D sorbitol transport via PEPPyr PTS, encoded by UMA_RS09730 and UMA_RS06380 and UMA_RS06385 and UMA_RS06375 and unknown gene. MetaNetX MNXR4785.
- H+ [extracellular space] + L-serine [extracellular space] <=> H+ [cytosol] + L-serine [cytosol]. L-serine reversible transport via proton symport, no gene assigned. MetaNetX MNXR104352.
- H+ [extracellular space] + sulfate [extracellular space] <=> H+ [cytosol] + sulfate [cytosol]. sulfate transport in via proton symport, encoded by UMA_RS10690 or UMA_RS04730. MetaNetX MNXR4870.
- ATP [cytosol] + H2O [cytosol] + Spermidine [extracellular space] => ADP [cytosol] + H+ [cytosol] + phosphate [cytosol] + Spermidine [cytosol]. spermidine transport via ABC system (EC 3.6.3.31), encoded by unknown gene and (UMA_RS12400 or UMA_RS18380) and unknown genes and (UMA_RS12395 or UMA_RS18370) and (UMA_RS12405 or UMA_RS18365) and (UMA_RS12390 or UMA_RS18375). MetaNetX MNXR29075.
- H+ [extracellular space] + Succinate [extracellular space] <=> H+ [cytosol] + Succinate [cytosol]. succinate transport via proton symport, no gene assigned. MetaNetX MNXR4949.
- Phosphoenolpyruvate [cytosol] + Sucrose [extracellular space] => Pyruvate [cytosol] + Sucrose 6-phosphate [cytosol]. sucrose transport via PEP:Pyr PTS (EC 2.7.1.69), encoded by UMA_RS09730 and (UMA_RS17510 or UMA_RS14270) and (UMA_RS17510 or UMA_RS14270) and unknown gene. MetaNetX MNXR4963.
- 5,6,7,8-Tetrahydrofolate [cytosol] => 5,6,7,8-Tetrahydrofolate [extracellular space]. Tetrahydrofolate secretion, no gene assigned.
- ATP [cytosol] + H2O [cytosol] + Thiamin [extracellular space] => ADP [cytosol] + H+ [cytosol] + phosphate [cytosol] + Thiamin [cytosol]. thiamine transport via ABC system, encoded by 749509.5.2880.peg. MetaNetX MNXR5051.
- H+ [cytosol] + Thiamin [extracellular space] <=> H+ [extracellular space] + Thiamin [cytosol]. Thiamine Transport in via Proton Antiport, encoded by UMA_RS05960. MetaNetX MNXR104829.
- H+ [extracellular space] + L-threonine [extracellular space] <=> H+ [cytosol] + L-threonine [cytosol]. L-threonine reversible transport via proton symport, no gene assigned. MetaNetX MNXR5067.
- H+ [extracellular space] + Trimethylamine N-oxide [extracellular space] <=> H+ [cytosol] + Trimethylamine N-oxide [cytosol]. Trimethylamine N-oxide transport via proton symport, reversible, no gene assigned.
- H+ [extracellular space] + trimethylamine [extracellular space] <=> H+ [cytosol] + trimethylamine [cytosol]. Trimethylamine transport via proton symport, reversible, no gene assigned.
- Phosphoenolpyruvate [cytosol] + Trehalose [extracellular space] => Pyruvate [cytosol] + alpha,alpha-Trehalose 6-phosphate [cytosol]. trehalose transport via PEP:Pyr PTS (EC 2.7.1.69), encoded by UMA_RS16840 and unknown gene and UMA_RS09730 and UMA_RS16840. MetaNetX MNXR5126.
- H+ [extracellular space] + L-tryptophan [extracellular space] <=> H+ [cytosol] + L-tryptophan [cytosol]. L-tryptophan reversible transport via proton symport, no gene assigned. MetaNetX MNXR5145.
- H+ [extracellular space] + Tyramine [extracellular space] <=> H+ [cytosol] + Tyramine [cytosol]. Tyramine transport in via proton symport reversible, no gene assigned.
- H+ [extracellular space] + L-tyrosine [extracellular space] <=> H+ [cytosol] + L-tyrosine [cytosol]. L-tyrosine reversible transport via proton symport, encoded by 749509.5.536.peg. MetaNetX MNXR5180.
- H+ [extracellular space] + uracil [extracellular space] => H+ [cytosol] + uracil [cytosol]. uracil transport in via proton symport, encoded by UMA_RS05960 or UMA_RS14860.
- H+ [extracellular space] + L-valine [extracellular space] <=> H+ [cytosol] + L-valine [cytosol]. L-valine reversible transport via proton symport, encoded by UMA_RS07570. MetaNetX MNXR5323.
- H+ [extracellular space] + Xanthine [extracellular space] => H+ [cytosol] + Xanthine [cytosol]. xanthine transport in via proton symport, encoded by 749509.5.2065.peg.
- ATP [cytosol] + H2O [cytosol] + Zinc [extracellular space] => ADP [cytosol] + H+ [cytosol] + phosphate [cytosol] + Zinc [cytosol]. zinc transport via ABC system (EC 3.6.3.5), encoded by (UMA_RS10090 or UMA_RS06805) and UMA_RS06800 and UMA_RS06810. MetaNetX MNXR5385.
- L-glutamate [extracellular space] + Sodium [extracellular space] => L-glutamate [cytosol] + Sodium [cytosol]. Major Facilitator (Mfs) Tcdb:2.A.18.6.3, encoded by UMA_RS08590.
- Chloride [extracellular space] <=> Chloride [cytosol]. Major Facilitator(MFS) TCDB:2.A.1.14.6, encoded by UMA_RS04745. MetaNetX MNXR1218.
- 7-Aminoclonazepam [extracellular space] <=> 7-Aminoclonazepam [cytosol]. 7-Aminoclonazepam transport, reversible, hypothetical reaction, no gene assigned.
- 7-Amino Nitrozepam [extracellular space] <=> 7-Amino Nitrozepam [cytosol]. 7-Amino Nitrozepam transport, reversible, hypothetical reaction, no gene assigned.
- Chloramphenicol [extracellular space] <=> Chloramphenicol [cytosol]. Chloramphenicol transport, reversible, hypothetical reaction, no gene assigned.
- Clonazepam [extracellular space] <=> Clonazepam [cytosol]. Clonazepam transport, reversible, hypothetical reaction, no gene assigned.
- Nitrosochloramphenicol [extracellular space] <=> Nitrosochloramphenicol [cytosol]. Nitrosochloramphenicol transport, reversible, hypothetical reaction, no gene assigned.
- Nitrazepam, Benzalin, Neozepam [extracellular space] <=> Nitrazepam, Benzalin, Neozepam [cytosol]. Nitrazepam transport, reversible, hypothetical reaction, no gene assigned.
- ATP [cytosol] + Cu2+ [extracellular space] + H2O [cytosol] => ADP [cytosol] + Cu2+ [cytosol] + H+ [cytosol] + phosphate [cytosol]. Copper transport via ABC system (EC 3.6.3.4), encoded by UMA_RS18240 or UMA_RS09975 or UMA_RS08430 or UMA_RS10470 or UMA_RS13245. MetaNetX MNXR19990.
- ATP [cytosol] + Cu2+ [cytosol] + H2O [cytosol] => ADP [cytosol] + Cu2+ [extracellular space] + H+ [cytosol] + phosphate [cytosol]. Copper export via ATPase (EC 3.6.3, 3.6.3.4), encoded by UMA_RS09975 or UMA_RS18240 or UMA_RS13245 or UMA_RS10470 or UMA_RS08430. MetaNetX MNXR19990.
- potassium [extracellular space] <=> potassium [cytosol]. potassium transport via uniport reversible (facilitated diffusion), no gene assigned. MetaNetX MNXR3189.
- H+ [extracellular space] + potassium [cytosol] => H+ [cytosol] + potassium [extracellular space]. potassium proton antiporter irreversible, encoded by UMA_RS08415 or UMA_RS19930.
- ATP [cytosol] + H2O [cytosol] + magnesium [extracellular space] => ADP [cytosol] + H+ [cytosol] + magnesium [cytosol] + phosphate [cytosol]. magnesium transport via ABC system (EC 3.6.3.2), no gene assigned. MetaNetX MNXR3513.
- magnesium [cytosol] <=> magnesium [extracellular space]. magnesium transport in/out via permease (no H+), encoded by UMA_RS11005. MetaNetX MNXR3516.
- ATP [cytosol] + H2O [cytosol] + D-ribose [cytosol] => ADP [cytosol] + H+ [cytosol] + phosphate [cytosol] + D-ribose [extracellular space]. D-ribose transport out via ABC system, encoded by unknown genes and UMA_RS04525 and unknown gene. MetaNetX MNXR69860.
- ATP [cytosol] + H2O [cytosol] + D-ribose [extracellular space] => ADP [cytosol] + H+ [cytosol] + phosphate [cytosol] + D-ribose [cytosol]. D-ribose transport via ABC system (EC 3.6.3.17), encoded by unknown genes and UMA_RS04525 and unknown gene) or UMA_RS04520. MetaNetX MNXR69860.